# Metabolic pathways - Paenibacillus pabuli (part 5 of 8)
KEGG pathway ppab01100
Organism: Paenibacillus pabuli (Prokaryotes > Bacteria > Bacilli > Paenibacillus)
Projected from a reference pathway through KEGG orthologs, so not all of it need apply to this organism.

Further reactions
Hexanoyl-CoA <=> trans-Hex-2-enoyl-CoA. Hexanoyl-CoA + FAD <=> trans-Hex-2-enoyl-CoA + FADH2 (R04751, EC 1.3.8.7). Catalysed by acyl-CoA dehydrogenase: KET34_29725.
3-Oxohexanoyl-CoA <=> Butanoyl-CoA + Acetyl-CoA. Acetyl-CoA + Butanoyl-CoA <=> CoA + 3-Oxohexanoyl-CoA (R01177, EC 2.3.1.9). Catalysed by acetyl-CoA C-acetyltransferase: KET34_29750.
Butanoyl-CoA <=> Crotonoyl-CoA. Butanoyl-CoA + FAD <=> FADH2 + Crotonoyl-CoA (R01175, EC 1.3.8.7). Catalysed by acyl-CoA dehydrogenase: KET34_29725.
Acetoacetyl-CoA <=> Acetyl-CoA. 2 Acetyl-CoA <=> CoA + Acetoacetyl-CoA (R00238, EC 2.3.1.9). Catalysed by acetyl-CoA C-acetyltransferase: KET34_29750.
Propenoyl-CoA <=> Propanoyl-CoA. Propanoyl-CoA + NADP+ <=> Propenoyl-CoA + NADPH + H+ (R00919, EC 1.3.1.-). Catalysed by acrylyl-CoA reductase (NADPH): KET34_13060.
7,9,12-Octaketide intermediate 3 <=> Octaketide bicyclic intermediate. 7,9,12-Octaketide intermediate 3 <=> Octaketide bicyclic intermediate + H2O (R09305, EC 4.-.-.-). Catalysed by cyclase: KET34_33955.
Catechol <=> 2-Hydroxymuconate semialdehyde. Catechol + Oxygen <=> 2-Hydroxymuconate semialdehyde (R00816, EC 1.13.11.2). Catalysed by catechol 2,3-dioxygenase: KET34_07130.
2-Hydroxymuconate <=> gamma-Oxalocrotonate (R03966, EC 5.3.2.6). Catalysed by 4-oxalocrotonate tautomerase: KET34_05775, KET34_32940.
4-Hydroxy-2-oxopentanoate <=> Pyruvate + Acetaldehyde. Acetaldehyde + Pyruvate <=> 4-Hydroxy-2-oxopentanoate (R00750, EC 4.1.3.39). Catalysed by 4-hydroxy 2-oxovalerate aldolase: KET34_09510.
Acetaldehyde <=> Acetyl-CoA. Acetaldehyde + CoA + NAD+ <=> Acetyl-CoA + NADH + H+ (R00228, EC 1.2.1.10). Catalysed by acetaldehyde dehydrogenase / alcohol dehydrogenase: adhE (KET34_23090).
4-Methylcatechol <=> 2-Hydroxy-5-methyl-cis,cis-muconic semialdehyde. 4-Methylcatechol + Oxygen <=> 2-Hydroxy-5-methyl-cis,cis-muconic semialdehyde (R05295, EC 1.13.11.2). Catalysed by catechol 2,3-dioxygenase: KET34_07130.
2-Hydroxy-5-methyl-cis,cis-muconate <=> 2-Oxo-5-methyl-cis-muconate (R05389, EC 5.3.2.6). Catalysed by 4-oxalocrotonate tautomerase: KET34_05775, KET34_32940.
2-Oxoglutarate <=> L-Glutamate. L-Glutamate + NADP+ + H2O <=> 2-Oxoglutarate + Ammonia + NADPH + H+ (R00248, EC 1.4.1.13, 1.4.1.4). Catalysed by glutamate dehydrogenase (NADP+): gdhA (KET34_26045); glutamate synthase (NADPH) large chain: gltB (KET34_06965); glutamate synthase (NADPH) small chain: KET34_20890.
Sirohydrochlorin <=> Cobalt-sirohydrochlorin. Sirohydrochlorin + Cobalt ion <=> Cobalt-sirohydrochlorin + 2 H+ (R05807, EC 4.99.1.3). Catalysed by sirohydrochlorin cobaltochelatase: KET34_04070.
trans-Anhydromevalonate 5-phosphate <=> Isopentenyl phosphate. trans-Anhydromevalonate 5-phosphate <=> Isopentenyl phosphate + CO2 (R12895, EC 4.1.1.126). Catalysed by flavin prenyltransferase: KET34_22165.
Chorismate <=> Isochorismate (R01717, EC 5.4.4.2). Catalysed by isochorismate synthase: dhbC (KET34_33275).
L-Lysine <=> D-Lysine (R00460, EC 5.1.1.10). Catalysed by amino-acid racemase: KET34_04725.
L-2-Aminoadipate <=> 2-Oxoadipate. L-2-Aminoadipate + 2-Oxoglutarate <=> 2-Oxoadipate + L-Glutamate (R01939, EC 2.6.1.39). Catalysed by 2-aminoadipate transaminase: KET34_09865, KET34_16055, KET34_24380.
D-Glycerate <=> 2-Phospho-D-glycerate. D-Glycerate + ATP <=> 2-Phospho-D-glycerate + ADP (R08572, EC 2.7.1.165). Catalysed by glycerate 2-kinase: KET34_33465.
UDP-N-acetyl-alpha-D-glucosamine <=> UDP-3-O-(3-hydroxytetradecanoyl)-N-acetylglucosamine. (3R)-3-Hydroxytetradecanoyl-[acyl-carrier protein] + UDP-N-acetyl-alpha-D-glucosamine <=> Acyl-carrier protein + UDP-3-O-(3-hydroxytetradecanoyl)-N-acetylglucosamine (R04567, EC 2.3.1.129). Catalysed by UDP-N-acetylglucosamine acyltransferase: lpxA (KET34_06025).
UDP-3-O-(3-hydroxytetradecanoyl)-N-acetylglucosamine <=> UDP-3-O-(3-hydroxytetradecanoyl)-D-glucosamine. UDP-3-O-(3-hydroxytetradecanoyl)-N-acetylglucosamine + H2O <=> UDP-3-O-(3-hydroxytetradecanoyl)-D-glucosamine + Acetate (R04587, EC 3.5.1.108). Catalysed by UDP-3-O-[3-hydroxymyristoyl] N-acetylglucosamine deacetylase: lpxC (KET34_06015).
UDP-3-O-(3-hydroxytetradecanoyl)-D-glucosamine <=> UDP-2,3-bis(3-hydroxytetradecanoyl)glucosamine. UDP-3-O-(3-hydroxytetradecanoyl)-D-glucosamine + (3R)-3-Hydroxytetradecanoyl-[acyl-carrier protein] <=> UDP-2,3-bis(3-hydroxytetradecanoyl)glucosamine + Acyl-carrier protein (R04550, EC 2.3.1.191). Catalysed by UDP-3-O-[3-hydroxymyristoyl] glucosamine N-acyltransferase: lpxD (KET34_06020).
2-Phosphoglycolate <=> Glycolate. 2-Phosphoglycolate + H2O <=> Glycolate + Orthophosphate (R01334, EC 3.1.3.18). Catalysed by phosphoglycolate phosphatase: KET34_10395, KET34_27250, KET34_33405.
Glyoxylate + L-Glutamate <=> 2-Oxoglutarate + Glycine. Glycine + 2-Oxoglutarate <=> Glyoxylate + L-Glutamate (R00372, EC 2.6.1.-). Catalysed by 2-aminoadipate transaminase: KET34_09865, KET34_16055, KET34_24380.
Glyoxylate <=> Glycine. L-Alanine + Glyoxylate <=> Pyruvate + Glycine (R00369, EC 2.6.1.-). Catalysed by 2-aminoadipate transaminase: KET34_09865, KET34_16055, KET34_24380.
Uridine <=> alpha-D-Ribose 1-phosphate. Uridine + Orthophosphate <=> Uracil + alpha-D-Ribose 1-phosphate (R01876, EC 2.4.2.2, 2.4.2.3). Catalysed by pyrimidine-nucleoside phosphorylase: KET34_17135; uridine phosphorylase: KET34_02235; purine/pyrimidine-nucleoside phosphorylase: KET34_07690.
D-Ribulose 1-phosphate <=> Glycerone phosphate. D-Ribulose 1-phosphate <=> Glycerone phosphate + Glycolaldehyde (R12696, EC 4.1.2.17). Catalysed by L-fuculose-phosphate aldolase: KET34_17050.
Demethylmenaquinol <=> Menaquinol. Demethylmenaquinol + S-Adenosyl-L-methionine <=> Menaquinol + S-Adenosyl-L-homocysteine (R09736, EC 2.1.1.163). Catalysed by demethylmenaquinone methyltransferase / 2-methoxy-6-polyprenyl-1,4-benzoquinol methylase: KET34_22175.
4-Hydroxybenzoate + all-trans-Polyprenyl diphosphate <=> 4-Hydroxy-3-polyprenylbenzoate. all-trans-Polyprenyl diphosphate + 4-Hydroxybenzoate <=> 4-Hydroxy-3-polyprenylbenzoate + Diphosphate (R05000, EC 2.5.1.39). Catalysed by 4-hydroxybenzoate polyprenyltransferase: ubiA (KET34_22170).
4-Hydroxy-3-polyprenylbenzoate <=> 2-Polyprenylphenol. 2-Polyprenylphenol + CO2 <=> 4-Hydroxy-3-polyprenylbenzoate (R04985, EC 4.1.1.98). Catalysed by 4-hydroxy-3-polyprenylbenzoate decarboxylase: KET34_14545; flavin prenyltransferase: KET34_22165.
2-Methoxy-6-all-trans-polyprenyl-1,4-benzoquinol <=> 5-Methoxy-2-methyl-3-(all-trans-polyprenyl)benzene-1,4-diol. S-Adenosyl-L-methionine + 2-Methoxy-6-all-trans-polyprenyl-1,4-benzoquinol <=> S-Adenosyl-L-homocysteine + 5-Methoxy-2-methyl-3-(all-trans-polyprenyl)benzene-1,4-diol (R09737, EC 2.1.1.201). Catalysed by demethylmenaquinone methyltransferase / 2-methoxy-6-polyprenyl-1,4-benzoquinol methylase: KET34_22175.
Xylitol <=> D-Xylulose. Xylitol + NAD+ <=> D-Xylulose + NADH + H+ (R01896, EC 1.1.1.14). Catalysed by L-iditol 2-dehydrogenase: KET34_17235.
D-Xylulose <=> D-Xylulose 5-phosphate. ATP + D-Xylulose <=> ADP + D-Xylulose 5-phosphate (R01639, EC 2.7.1.17). Catalysed by xylulokinase: xylB (KET34_29505).
(3S)-3-Hydroxyadipyl-CoA <=> 3-Oxoadipyl-CoA. (3S)-3-Hydroxyadipyl-CoA + NAD+ <=> 3-Oxoadipyl-CoA + NADH + H+ (R06941, EC 1.1.1.157). Catalysed by 3-hydroxybutyryl-CoA dehydrogenase: KET34_21935.
Oxaloacetate <=> L-Aspartate. L-Aspartate + 2-Oxoglutarate <=> Oxaloacetate + L-Glutamate (R00355, EC 2.6.1.1). Catalysed by aspartate aminotransferase: KET34_18880.
Anthraniloyl-CoA <=> 2-Methylquinolin-4-ol. Anthraniloyl-CoA + 2 Malonyl-CoA <=> 2-Methylquinolin-4-ol + 3 CO2 + 3 CoA (R12049, EC 2.3.1.-). Catalysed by acyl carrier protein: KET34_02740, acpP (KET34_12425).
Indoleglycerol phosphate <=> Indole. Indoleglycerol phosphate <=> Indole + D-Glyceraldehyde 3-phosphate (R02340, EC 4.2.1.20). Catalysed by tryptophan synthase alpha chain: KET34_22105; tryptophan synthase beta chain: trpB.
Nitrite <=> Nitric oxide. Nitric oxide + H2O + Ferricytochrome c <=> Nitrite + Ferrocytochrome c + H+ (R00783, EC 1.7.2.1). Catalysed by nitrite reductase (NO-forming): KET34_21600.
Nitrite <=> Nitric oxide. Nitric oxide + H2O + Oxidized azurin <=> Nitrite + Reduced azurin + H+ (R00785, EC 1.7.2.1). Catalysed by nitrite reductase (NO-forming): KET34_21600.
L-2-Amino-6-oxoheptanedioate <=> meso-2,6-Diaminoheptanedioate. meso-2,6-Diaminoheptanedioate + NADP+ + H2O <=> L-2-Amino-6-oxoheptanedioate + Ammonia + NADPH + H+ (R02755, EC 1.4.1.16). Catalysed by diaminopimelate dehydrogenase: KET34_26085.
Acetate <=> Acetyl-CoA. ATP + Acetate + CoA <=> AMP + Diphosphate + Acetyl-CoA (R00235, EC 6.2.1.1). Catalysed by acetyl-CoA synthetase: KET34_14680, acsA (KET34_23635).
5,10-Methylenetetrahydrofolate <=> 5-Methyltetrahydrofolate. 5-Methyltetrahydrofolate + NAD+ <=> 5,10-Methylenetetrahydrofolate + NADH + H+ (R07168, EC 1.5.1.54). Catalysed by methionine synthase / methylenetetrahydrofolate reductase (NADH): KET34_23515.
2-Oxo-3-hydroxy-4-phosphobutanoate <=> O-Phospho-4-hydroxy-L-threonine. O-Phospho-4-hydroxy-L-threonine + 2-Oxoglutarate <=> 2-Oxo-3-hydroxy-4-phosphobutanoate + L-Glutamate (R05085, EC 2.6.1.52). Catalysed by phosphoserine aminotransferase: serC.
Pyridoxine phosphate <=> Pyridoxal phosphate. Pyridoxine phosphate + Oxygen <=> Hydrogen peroxide + Pyridoxal phosphate (R00278, EC 1.4.3.5). Catalysed by pyridoxamine 5'-phosphate oxidase: KET34_08670.
L-4-Hydroxyphenylglycine + L-Arginine + L-Serine <=> Nocardicin G. 5 ATP + 3 L-4-Hydroxyphenylglycine + L-Arginine + L-Serine + H2O <=> 5 AMP + 5 Diphosphate + Nocardicin G + L-4-Hydroxyphenylglycyl-L-arginine (R10880). Catalysed by MbtH protein: KET34_33255.
Thiamin monophosphate <=> Thiamine. Thiamin monophosphate + H2O <=> Thiamine + Orthophosphate (R02135, EC 3.1.3.1, 3.1.3.100). Catalysed by alkaline phosphatase: KET34_16810, KET34_25820; ribosome biogenesis GTPase / thiamine phosphate phosphatase: rsgA (KET34_13165), rsgA (KET34_23450).
Thiamine <=> Thiamin diphosphate. ATP + Thiamine <=> AMP + Thiamin diphosphate (R00619, EC 2.7.6.2). Catalysed by thiamine pyrophosphokinase: KET34_20940.
UDP-N-acetyl-alpha-D-glucosamine <=> UDP-2-acetamido-2,6-dideoxy-beta-L-arabino-hexos-4-ulose. UDP-N-acetyl-alpha-D-glucosamine <=> UDP-2-acetamido-2,6-dideoxy-beta-L-arabino-hexos-4-ulose + H2O (R09697, EC 4.2.1.115). Catalysed by UDP-N-acetylglucosamine 4,6-dehydratase: KET34_28125.
2-trans,6-trans-Farnesal <=> Farnesoic acid. 2-trans,6-trans-Farnesal + NAD+ + H2O <=> Farnesoic acid + NADH + H+ (R08146, EC 1.2.1.3). Catalysed by aldehyde dehydrogenase (NAD+): KET34_17215.
Urate <=> 5-Hydroxyisourate. Urate + NADH + H+ + Oxygen <=> 5-Hydroxyisourate + NAD+ + H2O (R09514, EC 1.14.13.113). Catalysed by FAD-dependent urate hydroxylase: KET34_11150.
5-Hydroxyisourate <=> 5-Hydroxy-2-oxo-4-ureido-2,5-dihydro-1H-imidazole-5-carboxylate. 5-Hydroxyisourate + H2O <=> 5-Hydroxy-2-oxo-4-ureido-2,5-dihydro-1H-imidazole-5-carboxylate (R06601, EC 3.5.2.17). Catalysed by 5-hydroxyisourate hydrolase: uraH (KET34_16910).
(S)-Allantoin <=> Allantoate. (S)-Allantoin + H2O <=> Allantoate (R02425, EC 3.5.2.5). Catalysed by allantoinase: allB (KET34_16915).
L-Threonine <=> 2-Oxobutanoate. L-Threonine <=> 2-Oxobutanoate + Ammonia (R00996, EC 4.3.1.19). Catalysed by threonine dehydratase: ilvA.
S-Adenosyl-L-homocysteine <=> S-Ribosyl-L-homocysteine. S-Adenosyl-L-homocysteine + H2O <=> S-Ribosyl-L-homocysteine + Adenine (R00194, EC 3.2.2.9). Catalysed by adenosylhomocysteine nucleosidase: KET34_11870, KET34_23645.
7,8-Dihydroneopterin 3'-triphosphate <=> 6-Pyruvoyltetrahydropterin. 7,8-Dihydroneopterin 3'-triphosphate <=> 6-Pyruvoyltetrahydropterin + Triphosphate (R04286, EC 4.2.3.12). Catalysed by 6-pyruvoyltetrahydropterin/6-carboxytetrahydropterin synthase: queD.
Ammonia <=> L-Glutamine. ATP + L-Glutamate + Ammonia <=> ADP + Orthophosphate + L-Glutamine (R00253, EC 6.3.1.2). Catalysed by glutamine synthetase: glnA (KET34_09785), glnA (KET34_21155).
(2R)-O-Phospho-3-sulfolactate <=> (2R)-3-Sulfolactate. (2R)-O-Phospho-3-sulfolactate + H2O <=> (2R)-3-Sulfolactate + Orthophosphate (R05789, EC 3.1.3.71). Catalysed by 2-phosphosulfolactate phosphatase: KET34_22950.
(2R)-3-Sulfolactate <=> 3-Sulfopyruvate. (2R)-3-Sulfolactate + NAD+ <=> 3-Sulfopyruvate + NADH + H+ (R07136, EC 1.1.1.37). Catalysed by malate dehydrogenase: mdh.
L-Arginine <=> L-Ornithine + Urea. L-Arginine + H2O <=> L-Ornithine + Urea (R00551, EC 3.5.3.1). Catalysed by arginase: rocF (KET34_01645), KET34_16490.
3-Oxopropanoate <=> Acetyl-CoA. 3-Oxopropanoate + CoA + NAD+ <=> Acetyl-CoA + CO2 + NADH + H+ (R00705, EC 1.2.1.18, 1.2.1.27). Catalysed by malonate-semialdehyde dehydrogenase (acetylating) / methylmalonate-semialdehyde dehydrogenase: KET34_01495.
3-Oxopropanoate <=> Acetyl-CoA. 3-Oxopropanoate + CoA + NADP+ <=> Acetyl-CoA + CO2 + NADPH + H+ (R00706, EC 1.2.1.18). Catalysed by malonate-semialdehyde dehydrogenase (acetylating) / methylmalonate-semialdehyde dehydrogenase: KET34_01495.
O-Phospho-L-homoserine <=> L-Threonine. O-Phospho-L-homoserine + H2O <=> L-Threonine + Orthophosphate (R01466, EC 4.2.3.1). Catalysed by threonine synthase: thrC (KET34_08105), KET34_27640.
L-Xylulose 5-phosphate <=> L-Ribulose 5-phosphate. L-Ribulose 5-phosphate <=> L-Xylulose 5-phosphate (R03244, EC 5.1.3.22). Catalysed by L-ribulose-5-phosphate 3-epimerase: KET34_01155, KET34_05575.
L-Ribulose 5-phosphate <=> D-Xylulose 5-phosphate (R05850, EC 5.1.3.4). Catalysed by L-ribulose-5-phosphate 4-epimerase: KET34_33795.
Acetoacetate <=> Acetone. Acetoacetate <=> Acetone + CO2 (R01366, EC 4.1.1.4). Catalysed by acetoacetate decarboxylase: KET34_20120.
3-Aminopropanal <=> beta-Alanine. 3-Aminopropanal + NAD+ + H2O <=> beta-Alanine + NADH + H+ (R00904, EC 1.2.1.3). Catalysed by aldehyde dehydrogenase (NAD+): KET34_17215.
8-Amino-7-(carboxyamino)nonanoate <=> Dethiobiotin. 8-Amino-7-(carboxyamino)nonanoate + ATP <=> Dethiobiotin + ADP + Orthophosphate (R12934, EC 6.3.3.3). Catalysed by dethiobiotin synthetase: bioD.
UDP-N-acetyl-alpha-D-glucosamine <=> UDP-N-acetyl-2-amino-2-deoxy-D-glucuronate. UDP-N-acetyl-alpha-D-glucosamine + 2 NAD+ + H2O <=> UDP-N-acetyl-2-amino-2-deoxy-D-glucuronate + 2 NADH + 2 H+ (R00421, EC 1.1.1.136). Catalysed by UDP-N-acetyl-D-glucosamine dehydrogenase: KET34_23340.
Decaprenol phosphate + UDP-N-acetyl-D-glucosamine <=> GlcNAc-pyrophosphoryldecaprenol. UDP-N-acetyl-D-glucosamine + Decaprenol phosphate <=> UMP + GlcNAc-pyrophosphoryldecaprenol (R12075, EC 2.7.8.35). Catalysed by UDP-GlcNAc:undecaprenyl-phosphate/decaprenyl-phosphate GlcNAc-1-phosphate transferase: KET34_31275.
S-Adenosyl-L-homocysteine <=> L-Homocysteine. S-Adenosyl-L-homocysteine + H2O <=> Adenosine + L-Homocysteine (R00192, EC 3.13.2.1). Catalysed by adenosylhomocysteinase: KET34_11250, KET34_24225.
1D-myo-Inositol 3-phosphate <=> myo-Inositol. 1D-myo-Inositol 3-phosphate + H2O <=> myo-Inositol + Orthophosphate (R01187, EC 3.1.3.25). Catalysed by myo-inositol-1(or 4)-monophosphatase: KET34_03645, KET34_08830, KET34_18890.
Glycerone <=> Glycerone phosphate. ATP + Glycerone <=> ADP + Glycerone phosphate (R01011, EC 2.7.1.29). Catalysed by triose/dihydroxyacetone kinase / FAD-AMP lyase (cyclizing): dhaK (KET34_04905).
N4-Acetylaminobutanal <=> 4-Acetamidobutanoate. N4-Acetylaminobutanal + NAD+ + H2O <=> 4-Acetamidobutanoate + NADH + H+ (R05050, EC 1.2.1.3). Catalysed by aldehyde dehydrogenase (NAD+): KET34_17215.
1-Acyl-sn-glycerol 3-phosphate <=> Phosphatidate. Phosphatidate + CoA <=> 1-Acyl-sn-glycerol 3-phosphate + Acyl-CoA (R02241, EC 2.3.1.51). Catalysed by 1-acyl-sn-glycerol-3-phosphate acyltransferase: KET34_22275.
1-Pyrroline-4-hydroxy-2-carboxylate <=> 2,5-Dioxopentanoate. 1-Pyrroline-4-hydroxy-2-carboxylate + H2O <=> 2,5-Dioxopentanoate + Ammonia (R02280, EC 3.5.4.22). Catalysed by 1-pyrroline-4-hydroxy-2-carboxylate deaminase: KET34_05445.
2,5-Dioxopentanoate <=> 2-Oxoglutarate. 2,5-Dioxopentanoate + NADP+ + H2O <=> 2-Oxoglutarate + NADPH + H+ (R00264, EC 1.2.1.3). Catalysed by aldehyde dehydrogenase (NAD+): KET34_17215.
N(alpha)-Acetyl-L-2,4-diaminobutyrate <=> L-2,4-Diaminobutanoate. N(alpha)-Acetyl-L-2,4-diaminobutyrate + H2O <=> L-2,4-Diaminobutanoate + Acetate (R09801, EC 3.5.1.125). Catalysed by N2-acetyl-L-2,4-diaminobutanoate deacetylase: KET34_17550.
1,6-Anhydro-N-acetyl-beta-muramate <=> N-Acetylmuramic acid 6-phosphate. ATP + 1,6-Anhydro-N-acetyl-beta-muramate + H2O <=> ADP + N-Acetylmuramic acid 6-phosphate (R12755, EC 2.7.1.170). Catalysed by anhydro-N-acetylmuramic acid kinase: KET34_01805.
alpha-D-Glucose 6-phosphate <=> D-Glucose 1-phosphate. D-Glucose 1-phosphate <=> alpha-D-Glucose 6-phosphate (R00959, EC 5.4.2.2). Catalysed by phosphoglucomutase: KET34_31295.
L-Ornithine <=> D-Ornithine (R00672, EC 5.1.1.10). Catalysed by amino-acid racemase: KET34_04725.
Dihydrolipoylprotein <=> Enzyme N6-(dihydrolipoyl)lysine. Dihydrolipoylprotein + Lipoyl-carrier protein E2 <=> Glycine cleavage system H + Enzyme N6-(dihydrolipoyl)lysine (R12432, EC 2.3.1.204). Catalysed by lipoyl-[GcvH]:protein N-lipoyltransferase: KET34_03525.
L-Arogenate <=> L-Phenylalanine. L-Arogenate <=> L-Phenylalanine + H2O + CO2 (R00691, EC 4.2.1.51). Catalysed by prephenate dehydratase: pheA.
L-Glutamate 5-semialdehyde <=> L-Glutamate. L-Glutamate 5-semialdehyde + NADP+ + H2O <=> L-Glutamate + NADPH + H+ (R13148, EC 1.2.1.88). Catalysed by 1-pyrroline-5-carboxylate dehydrogenase: pruA (KET34_06345).
UDP-N-acetyl-alpha-D-glucosamine <=> UDP-N-acetyl-D-mannosamine (R00420, EC 5.1.3.14). Catalysed by UDP-N-acetylglucosamine 2-epimerase (non-hydrolysing): wecB (KET34_28130), wecB (KET34_31400).
D-Ribose 5-phosphate <=> 5-Phospho-alpha-D-ribose 1-diphosphate. ATP + D-Ribose 5-phosphate <=> AMP + 5-Phospho-alpha-D-ribose 1-diphosphate (R01049, EC 2.7.6.1). Catalysed by ribose-phosphate pyrophosphokinase: KET34_00200, KET34_00795.
D-Ribose 5-phosphate + D-Glyceraldehyde 3-phosphate + L-Glutamine <=> Pyridoxal phosphate. D-Ribose 5-phosphate + D-Glyceraldehyde 3-phosphate + L-Glutamine <=> Pyridoxal phosphate + L-Glutamate + 3 H2O + Orthophosphate (R10089, EC 4.3.3.6). Catalysed by pyridoxal 5'-phosphate synthase pdxS subunit: pdxS (KET34_20080); pyridoxal 5'-phosphate synthase pdxT subunit: pdxT (KET34_00430).
2-Oxoadipate <=> Glutaryl-CoA. 2-Oxoadipate + CoA + NAD+ <=> Glutaryl-CoA + CO2 + NADH + H+ (R01933, EC 1.2.1.-). Catalysed by dihydrolipoyl dehydrogenase: lpdA; 2-oxoglutarate dehydrogenase E2 component (dihydrolipoamide succinyltransferase): odhB.
Malonyl-[acyl-carrier protein] + Hexadecanoyl-[acp] <=> 3-Oxostearoyl-[acp]. Hexadecanoyl-[acp] + Malonyl-[acyl-carrier protein] <=> 3-Oxostearoyl-[acp] + Acyl-carrier protein + CO2 (R07762, EC 2.3.1.179). Catalysed by 3-oxoacyl-[acyl-carrier-protein] synthase II: fabF.
3-Oxostearoyl-[acp] <=> (3R)-3-Hydroxyoctadecanoyl-[acyl-carrier protein]. 3-Oxostearoyl-[acp] + NADPH + H+ <=> (3R)-3-Hydroxyoctadecanoyl-[acyl-carrier protein] + NADP+ (R07763, EC 1.1.1.100). Catalysed by 3-oxoacyl-[acyl-carrier protein] reductase: KET34_05800, fabG, KET34_15175, KET34_16250, KET34_17255, KET34_23745, KET34_28730, KET34_31725, KET34_33690.
(3R)-3-Hydroxyoctadecanoyl-[acyl-carrier protein] <=> (2E)-Octadecenoyl-[acp]. (3R)-3-Hydroxyoctadecanoyl-[acyl-carrier protein] <=> (2E)-Octadecenoyl-[acp] + H2O (R07764, EC 2.3.1.-, 4.2.1.-). Catalysed by 3-hydroxyacyl-[acyl-carrier-protein] dehydratase: KET34_08260, fabZ.
Octanoic acid <=> [Lipoyl-carrier protein E2]-N6-octanoyl-L-lysine. ATP + Octanoic acid + Lipoyl-carrier protein E2 <=> [Lipoyl-carrier protein E2]-N6-octanoyl-L-lysine + AMP + Diphosphate (R12429, EC 6.3.1.20). Catalysed by lipoate---protein ligase: KET34_07815.
Retinol <=> Retinal. Retinol + NAD+ <=> Retinal + NADH + H+ (R02124, EC 1.1.1.1). Catalysed by S-(hydroxymethyl)glutathione dehydrogenase / alcohol dehydrogenase: KET34_18525.
CoA <=> Acyl-carrier protein. CoA + Apo-[acyl-carrier protein] <=> Adenosine 3',5'-bisphosphate + Acyl-carrier protein (R01625, EC 2.7.8.7, 2.7.8.-). Catalysed by holo-[acyl-carrier protein] synthase: acpS (KET34_03480); 4'-phosphopantetheinyl transferase: KET34_02795, KET34_33245.
Acetoacetyl-CoA <=> (S)-3-Hydroxybutanoyl-CoA. (S)-3-Hydroxybutanoyl-CoA + NADP+ <=> Acetoacetyl-CoA + NADPH + H+ (R01976, EC 1.1.1.157). Catalysed by 3-hydroxybutyryl-CoA dehydrogenase: KET34_21935.
Crotonoyl-CoA <=> Butanoyl-CoA. Butanoyl-CoA + NAD+ <=> Crotonoyl-CoA + NADH + H+ (R01171, EC 1.3.1.44). Catalysed by enoyl-[acyl-carrier protein] reductase / trans-2-enoyl-CoA reductase (NAD+): KET34_26990.
Propanoyl-CoA <=> Propanoyl phosphate. Propanoyl-CoA + Orthophosphate <=> Propanoyl phosphate + CoA (R00921, EC 2.3.1.8). Catalysed by putative phosphotransacetylase: KET34_13020.
Propanoyl-CoA <=> Enzyme N6-(S-propyldihydrolipoyl)lysine. Propanoyl-CoA + Enzyme N6-(dihydrolipoyl)lysine <=> CoA + Enzyme N6-(S-propyldihydrolipoyl)lysine (R10998, EC 2.3.1.168). Catalysed by 2-oxoisovalerate dehydrogenase E2 component (dihydrolipoyl transacylase): KET34_22755.
Fumarate <=> L-Aspartate. L-Aspartate <=> Fumarate + Ammonia (R00490, EC 4.3.1.1). Catalysed by aspartate ammonia-lyase: KET34_06355.
L-Glutamate <=> L-Glutamine. L-Glutamine + H2O <=> L-Glutamate + Ammonia (R00256, EC 3.5.1.2, 6.3.5.5). Catalysed by glutaminase: glsA (KET34_23375); carbamoyl-phosphate synthase large subunit: carB; carbamoyl-phosphate synthase small subunit: carA; phosphoribosylformylglycinamidine synthase subunit PurQ / glutaminase: purQ.
2-Oxoglutaramate <=> 2-Oxoglutarate. 2-Oxoglutaramate + H2O <=> 2-Oxoglutarate + Ammonia (R00269, EC 3.5.1.3). Catalysed by omega-amidase: KET34_21860.
L-Glutamate <=> D-Glutamate (R00260, EC 5.1.1.3). Catalysed by glutamate racemase: murI (KET34_09265), racE (KET34_11300).
2-Oxoglutarate <=> L-Glutamate. 2 L-Glutamate + NADP+ <=> L-Glutamine + 2-Oxoglutarate + NADPH + H+ (R00114, EC 1.4.1.13). Catalysed by glutamate synthase (NADPH) large chain: gltB; glutamate synthase (NADPH) small chain: KET34_20890.
L-Glutamate <=> (S)-1-Pyrroline-5-carboxylate. (S)-1-Pyrroline-5-carboxylate + NAD+ + 2 H2O <=> L-Glutamate + NADH + H+ (R00707, EC 1.2.1.88). Catalysed by 1-pyrroline-5-carboxylate dehydrogenase: pruA.
(4R)-4-Hydroxy-2-oxoglutarate <=> L-erythro-4-Hydroxyglutamate. L-erythro-4-Hydroxyglutamate + 2-Oxoglutarate <=> (4R)-4-Hydroxy-2-oxoglutarate + L-Glutamate (R05052, EC 2.6.1.1). Catalysed by aspartate aminotransferase: KET34_18880.
L-erythro-4-Hydroxyglutamate <=> L-1-Pyrroline-3-hydroxy-5-carboxylate. L-1-Pyrroline-3-hydroxy-5-carboxylate + NAD+ + 2 H2O <=> L-erythro-4-Hydroxyglutamate + NADH + H+ (R04444, EC 1.2.1.88). Catalysed by 1-pyrroline-5-carboxylate dehydrogenase: pruA.
L-erythro-4-Hydroxyglutamate <=> L-1-Pyrroline-3-hydroxy-5-carboxylate. L-1-Pyrroline-3-hydroxy-5-carboxylate + NADP+ + 2 H2O <=> L-erythro-4-Hydroxyglutamate + NADPH + H+ (R04445, EC 1.2.1.88). Catalysed by 1-pyrroline-5-carboxylate dehydrogenase: pruA.
L-erythro-4-Hydroxyglutamate <=> L-4-Hydroxyglutamate semialdehyde. L-erythro-4-Hydroxyglutamate + NADH + H+ <=> L-4-Hydroxyglutamate semialdehyde + NAD+ + H2O (R05051, EC 1.2.1.88). Catalysed by 1-pyrroline-5-carboxylate dehydrogenase: pruA.
Pyridoxine <=> Pyridoxine phosphate. ATP + Pyridoxine <=> ADP + Pyridoxine phosphate (R01909, EC 2.7.1.35). Catalysed by pyridoxine kinase: thiD (KET34_30000).
Glycine <=> L-2-Amino-3-oxobutanoic acid. Acetyl-CoA + Glycine <=> CoA + L-2-Amino-3-oxobutanoic acid (R00371, EC 2.3.1.29). Catalysed by glycine C-acetyltransferase: KET34_18450.
Glycine <=> L-Threonine. L-Threonine <=> Glycine + Acetaldehyde (R00751, EC 4.1.2.48). Catalysed by threonine aldolase: KET34_15775.
Ammonia <=> Hydroxylamine. Ammonia + NAD+ + H2O <=> Hydroxylamine + NADH + H+ (R00143, EC 1.7.99.1). Catalysed by hydroxylamine reductase: hcp (KET34_25735).
Acetate <=> Acetyl adenylate. ATP + Acetate <=> Diphosphate + Acetyl adenylate (R00316, EC 6.2.1.1). Catalysed by acetyl-CoA synthetase: KET34_14680, acsA.
Acetyl adenylate <=> Acetyl-CoA. Acetyl adenylate + CoA <=> AMP + Acetyl-CoA (R00236, EC 6.2.1.1). Catalysed by acetyl-CoA synthetase: KET34_14680, acsA.
Acetaldehyde <=> Acetate. Acetaldehyde + NAD+ + H2O <=> Acetate + NADH + H+ (R00710, EC 1.2.1.3). Catalysed by aldehyde dehydrogenase (NAD+): KET34_17215.
alpha-D-Ribose 1,2-cyclic phosphate 5-phosphate <=> D-Ribose 1,5-bisphosphate. alpha-D-Ribose 1,2-cyclic phosphate 5-phosphate + H2O <=> D-Ribose 1,5-bisphosphate (R10205, EC 3.1.4.55). Catalysed by phosphoribosyl 1,2-cyclic phosphate phosphodiesterase: KET34_07765.
Pyruvate <=> Acetyl-CoA. Pyruvate + CoA + NAD+ <=> Acetyl-CoA + CO2 + NADH + H+ (R00209, EC 1.2.1.104). Catalysed by pyruvate dehydrogenase E1 component subunit alpha: pdhA (KET34_20920); pyruvate dehydrogenase E1 component subunit beta: KET34_20915; dihydrolipoyl dehydrogenase: lpdA; pyruvate dehydrogenase E2 component (dihydrolipoyllysine-residue acetyltransferase): KET34_20910.
Pyruvate <=> Acetyl-CoA. Acetyl-CoA + Formate <=> CoA + Pyruvate (R00212, EC 2.3.1.54). Catalysed by formate C-acetyltransferase: pflB (KET34_23085).
Pyruvate <=> (S)-Lactate. (S)-Lactate + NAD+ <=> Pyruvate + NADH + H+ (R00703, EC 1.1.1.27). Catalysed by L-lactate dehydrogenase: KET34_02515, KET34_16755.
Pyruvate <=> L-Cysteine. L-Cysteine + H2O <=> Hydrogen sulfide + Pyruvate + Ammonia (R00782, EC 4.4.1.13). Catalysed by cysteine-S-conjugate beta-lyase: KET34_09680; cysteine-S-conjugate beta-lyase: KET34_06175, KET34_23885.
L-Cystine <=> Thiocysteine. L-Cystine + H2O <=> Pyruvate + Ammonia + Thiocysteine (R02408, EC 4.4.1.13). Catalysed by cysteine-S-conjugate beta-lyase: KET34_09680; cysteine-S-conjugate beta-lyase: KET34_06175, KET34_23885.
L-Cysteate <=> 3-Sulfopyruvate. L-Cysteate + 2-Oxoglutarate <=> 3-Sulfopyruvate + L-Glutamate (R02433, EC 2.6.1.1). Catalysed by aspartate aminotransferase: KET34_18880.
D-Alanine <=> D-Alanyl-D-alanine. ATP + 2 D-Alanine <=> ADP + Orthophosphate + D-Alanyl-D-alanine (R01150, EC 6.3.2.4). Catalysed by D-alanine-D-alanine ligase: KET34_03630, KET34_33315.
Pyruvate <=> Mercaptopyruvate. Mercaptopyruvate + Thioredoxin <=> Hydrogen sulfide + Pyruvate + Thioredoxin disulfide (R03105, EC 2.8.1.2). Catalysed by thiosulfate/3-mercaptopyruvate sulfurtransferase: KET34_25530.
L-Cysteine <=> D-Cysteine (R00903, EC 5.1.1.10). Catalysed by amino-acid racemase: KET34_04725.
Pyruvate <=> Acetate. Pyruvate + Ubiquinone + H2O <=> Acetate + Ubiquinol + CO2 (R03145, EC 1.2.5.1). Catalysed by pyruvate dehydrogenase (quinone): poxB (KET34_17260).
3-Sulfinylpyruvate <=> 3-Sulfino-L-alanine. 3-Sulfino-L-alanine + 2-Oxoglutarate <=> 3-Sulfinylpyruvate + L-Glutamate (R02619, EC 2.6.1.1). Catalysed by aspartate aminotransferase: KET34_18880.
L-Cysteine + [Enzyme]-cysteine <=> [Enzyme]-S-sulfanylcysteine. [Enzyme]-cysteine + L-Cysteine <=> [Enzyme]-S-sulfanylcysteine + L-Alanine (R07460, EC 2.8.1.7). Catalysed by cysteine desulfurase: KET34_24335, KET34_27360.
Taurine <=> Sulfoacetaldehyde. Taurine + Pyruvate <=> Sulfoacetaldehyde + L-Alanine (R05652, EC 2.6.1.77). Catalysed by taurine-pyruvate aminotransferase: KET34_31615.
Mercaptopyruvate <=> L-Cysteine. L-Cysteine + 2-Oxoglutarate <=> Mercaptopyruvate + Glutamate (R00896, EC 2.6.1.1). Catalysed by aspartate aminotransferase: KET34_18880.
Phosphoenolpyruvate <=> Pyruvate. Nucleoside triphosphate + Pyruvate <=> NDP + Phosphoenolpyruvate (R02320, EC 2.7.1.40). Catalysed by pyruvate kinase: pyk.
Oxaloacetate <=> L-Aspartate. L-Aspartate + H2O + Oxygen <=> Oxaloacetate + Ammonia + Hydrogen peroxide (R00357, EC 1.4.3.16). Catalysed by L-aspartate oxidase: nadB.
L-Threonine O-3-phosphate <=> D-1-Aminopropan-2-ol O-phosphate. L-Threonine O-3-phosphate <=> D-1-Aminopropan-2-ol O-phosphate + CO2 (R06530, EC 4.1.1.81). Catalysed by threonine-phosphate decarboxylase: KET34_07820.
2-Oxoglutarate <=> Succinyl-CoA. 2-Oxoglutarate + CoA + NAD+ <=> Succinyl-CoA + CO2 + NADH + H+ (R08549, EC 1.2.1.105). Catalysed by 2-oxoglutarate dehydrogenase E1 component: KET34_09330; dihydrolipoyl dehydrogenase: lpdA; 2-oxoglutarate dehydrogenase E2 component (dihydrolipoamide succinyltransferase): odhB.
D-Glutamate <=> D-Glutamine. D-Glutamine + H2O <=> D-Glutamate + Ammonia (R01579, EC 3.5.1.2). Catalysed by glutaminase: glsA; phosphoribosylformylglycinamidine synthase subunit PurQ / glutaminase: purQ.
L-Glutamine <=> D-Glutamine (R00579, EC 5.1.1.10). Catalysed by amino-acid racemase: KET34_04725.
5'-Methylthioadenosine <=> 5'-S-Methyl-5'-thioinosine. 5'-Methylthioadenosine + H2O <=> 5'-S-Methyl-5'-thioinosine + Ammonia (R09660, EC 3.5.4.31). Catalysed by 5-methylthioadenosine/S-adenosylhomocysteine deaminase: KET34_14525, KET34_16725, KET34_21955.
2-Hydroxy-6-oxoocta-2,4,7-trienoate <=> 3-Vinylcatechol. 3-Vinylcatechol + Oxygen <=> 2-Hydroxy-6-oxoocta-2,4,7-trienoate (R05404, EC 1.13.11.2). Catalysed by catechol 2,3-dioxygenase: KET34_07130.
